AGORA2 Helicobacter pylori Hp P 15b: CoA synthesis
Organism: Helicobacter pylori Hp P 15b
11 reactions and 10 genes.
Reactions are grouped by the subsystem they have in other AGORA2 strains.

- apoprotein + CoA → acyl carrier protein + H+ + adenosine 3,5-bismonophosphate(4-) in the cytoplasm. acyl-carrier protein synthase (EC 2.7.8.7), encoded by AYS16_RS06700.
- 3-methyl-2-oxobutanoate + H2O + 5,10-Methylenetetrahydrofolate → 2-Dehydropantoate + 5,6,7,8-Tetrahydrofolate in the cytoplasm. 3-methyl-2-oxobutanoate hydroxymethyltransferase (EC 2.1.2.11), encoded by 992108.3.1000.peg.
- 2-Dehydropantoate + H+ + NADPH ⇌ NADP+ + (R)-Pantoate in the cytoplasm. 2 dehydropantoate 2 reductase (EC 1.1.1.169), encoded by WP_001207803.1 or AYS16_RS04600.
- beta-alanine + ATP + (R)-Pantoate → AMP + H+ + (R)-Pantothenate + Diphosphate in the cytoplasm. pantothenate synthase (EC 6.3.2.1), encoded by 992108.3.222.peg.
- ATP + (R)-Pantothenate → D-4-Phosphopantothenate + ADP + H+ in the cytoplasm. Pantothenate Kinase (EC 2.7.1.33), encoded by 992108.3.1429_9.peg.
- D-4-Phosphopantothenate + ATP + L-cysteine → N-((R)-4-Phosphopantothenoyl)-L-cysteine + AMP + H+ + Diphosphate in the cytoplasm. Phosphopantothenate-Cysteine Ligase (EC 6.3.2.-, 6.3.2.5), encoded by AYS16_RS06880.
- N-((R)-4-Phosphopantothenoyl)-L-cysteine + H+ → CO2 + Pantetheine 4-phosphate in the cytoplasm. Phosphopantothenoylcysteine Decarboxylase (EC 4.1.1.36), encoded by 992108.3.1408.peg.
- ATP + H+ + Pantetheine 4-phosphate → Dephospho-CoA + Diphosphate in the cytoplasm. Phosphopantetheine Adenylyltransferase (Ec 2.7.7.3), encoded by 992108.3.79_15.peg.
- ATP + Dephospho-CoA → ADP + CoA + H+ in the cytoplasm. Dephospho Coenzyme A Kinase (EC 2.7.1.24), encoded by 992108.3.1399_12.peg.
- ATP + pantetheine ⇌ ADP + H+ + Pantetheine 4-phosphate in the cytoplasm. ATP:Pantothenate 4-Phosphotransferase (EC 2.7.1.33), encoded by 992108.3.1429_9.peg.
- D-4-Phosphopantothenate + CTP + L-cysteine → N-((R)-4-Phosphopantothenoyl)-L-cysteine + CMP + H+ + Diphosphate in the cytoplasm. (R)-4-Phosphopantothenate:L-Cysteine Ligase Ec:6.3.2.5, encoded by 992108.3.1408.peg.